Fluorobenzoate degradation in an organism or community that the file does not name
Subsystem of 1496.3130.PATRIC.KEGGprot.bhi (csbl/cdifficile_diet_interactions), a genome-scale metabolic model of an organism or community that the file does not name. It holds 3 reactions and 3 genes.
The model file names no subsystems; reactions are grouped by the subsystem or pathway that their identifiers have in BiGG, VMH, KEGG or MetaCyc, so a group may be only a fragment of its pathway.
Gene identifiers with a prefix, such as mgy:MGMSRv2__3679, appear to be sequence matches in KEGG and can belong to other species.

- 5-Fluoromuconolactone + H2O <=> F- + 2 H+ + Maleylacetate in the cytosol. 5-fluoromuconolactone lactonohydrolase (EC 3.1.1.45), encoded by mgy:MGMSRv2__3679 or pla:Plav_2252.
- 4-Fluoromuconolactone + H2O <=> 2 H+ + F- + Maleylacetate in the cytosol. 4-fluoromuconolactone lactonohydrolase (EC 3.1.1.45), encoded by mgy:MGMSRv2__3679 or pla:Plav_2252.
- 4-Fluoromuconolactone => 3-Fluoro-cis,cis-muconate + H+ in the cytosol. 4-fluoromuconolactone lyase (decyclizing) (EC 5.5.1.1), encoded by bkw:BkAM31D_16425.

Genes: mgy:MGMSRv2__3679, pla:Plav_2252, bkw:BkAM31D_16425